A KEGG organism pathway
Organism: Tardiphaga sp. vice154 (Prokaryotes > Bacteria > Alphaproteobacteria > Tardiphaga)
The steps and any description are KEGG's general ones. This genome's genes are matched to them by orthology.
Only part of this genome's gene assignments is listed here.

Reactions:
UDP-glucuronate <=> UDP-D-galacturonate (R01385, EC 5.1.3.6). Catalysed by UDP-glucuronate 4-epimerase: FIU28_18190.
D-Glucuronolactone <=> D-Glucarate. D-Glucuronolactone + NAD+ + 2 H2O <=> D-Glucarate + NADH + H+ (R02957, EC 1.2.1.3). Catalysed by aldehyde dehydrogenase (NAD+): FIU28_18135.
2,5-Dioxopentanoate <=> 2-Oxoglutarate. 2,5-Dioxopentanoate + NADP+ + H2O <=> 2-Oxoglutarate + NADPH + H+ (R00264, EC 1.2.1.3). Catalysed by aldehyde dehydrogenase (NAD+): FIU28_18135.
D-Galactarate <=> 5-Dehydro-4-deoxy-D-glucarate. D-Galactarate <=> 5-Dehydro-4-deoxy-D-glucarate + H2O (R05608, EC 4.2.1.42). Catalysed by galactarate dehydratase: garD (FIU28_19230).

Name of this pathway: Ascorbate and aldarate metabolism - Tardiphaga sp. vice154
KEGG pathway tarv00053
Class: Metabolism > Carbohydrate metabolism

Modules complete in this genome:
UDP-GlcA/GalA biosynthesis, UDP-Glc => UDP-GlcA => UDP-GalA (M00999)
